One subsystem of Path2Models BMID000000140669, a genome-scale metabolic model of Acaryochloris marina (strain MBIC 11017): 29 reactions and 54 genes.
The model assigns no subsystems; reactions are grouped by the KEGG pathway of their KEGG reaction, so a group may be only a fragment of its pathway. Arrows are two-way because the pipeline did not curate directions.

1. 5-phosphoribosylamine:diphosphate phospho-alpha-D-ribosyltransferase (glutamate-amidating), EC 2.4.2.14
   H2O + L-glutamine zwitterion + 5-phosphoribosyl diphosphate <-> diphosphate(3-) + 5-phosphonato-D-ribosylaminium(1-) + L-glutamate  (intracellular)
   Genes: AM1_2613 or MetaCyc_GCZJ_2602_MONOMER

2. hydrogen-carbonate:L-glutamine amido-ligase (ADP-forming, carbamate-phosphorylating), EC 6.3.5.5
   H2O + 2 ATP + L-glutamine zwitterion + bicarbonate <-> 2 H(+) + carbamoyl phosphate(2-) + 2 ADP + L-glutamate + phosphate  (intracellular)
   Genes: AM1_5193 or AM1_5413 or MetaCyc_GCZJ_5180_MONOMER or MetaCyc_GCZJ_5400_MONOMER

3. carbamoyl-phosphate:L-aspartate carbamoyltransferase, EC 2.1.3.2
   H(+) + N-carbamoyl-L-aspartate(2-) + phosphate <-> carbamoyl phosphate(2-) + L-aspartate(1-)  (intracellular)
   Genes: AM1_1883 or MetaCyc_GCZJ_1874_MONOMER

4. IMP:L-aspartate ligase (GDP-forming), EC 6.3.4.4
   H(+) + IMP(2-) + L-aspartate(1-) + GTP <-> 2 H(+) + GDP(2-) + N(6)-(1,2-dicarboxylatoethyl)-AMP(4-) + phosphate  (intracellular)
   Genes: AM1_5386 or MetaCyc_GCZJ_5373_MONOMER

5. N6-(1,2-dicarboxyethyl)AMP AMP-lyase (fumarate-forming), EC 4.3.2.2
   AMP + fumarate(2-) <-> N(6)-(1,2-dicarboxylatoethyl)-AMP(4-)  (intracellular)
   Genes: AM1_5164 or MetaCyc_GCZJ_5151_MONOMER

6. N-Acetyl-L-aspartate amidohydrolase, EC 3.5.1.15
   H2O + N-acetyl-L-aspartate(2-) <-> acetate + L-aspartate(1-)  (intracellular)
   Genes: AM1_5959 or MetaCyc_GCZJ_5945_MONOMER

7. L-aspartate:L-glutamine amido-ligase (AMP-forming), EC 6.3.5.4
   H2O + ATP + L-glutamine zwitterion + L-aspartate(1-) <-> H(+) + diphosphate(3-) + AMP + L-asparagine zwitterion + L-glutamate  (intracellular)
   Genes: AM1_1915 or AM1_5764 or AM1_3436 or AM1_6355 or MetaCyc_GCZJ_372_MONOMER or MetaCyc_GCZJ_1906_MONOMER or MetaCyc_GCZJ_5751_MONOMER

8. L-Asparagine amidohydrolase, EC 3.5.1.1, 3.5.1.38, 3.5.5.4
   NH4(+) + L-aspartate(1-) <-> L-asparagine zwitterion + H2O  (intracellular)
   Genes: AM1_3436 or AM1_1915 or AM1_5764 or MetaCyc_GCZJ_1081_MONOMER or MetaCyc_GCZJ_3424_MONOMER

9. L-aspartate:ammonia ligase (AMP-forming), EC 6.3.1.1, 6.3.5.4
   H(+) + diphosphate(3-) + AMP + L-asparagine zwitterion <-> NH4(+) + ATP + L-aspartate(1-)  (intracellular)
   Genes: AM1_1915 or AM1_3436 or AM1_5764 or MetaCyc_GCZJ_372_MONOMER or MetaCyc_GCZJ_1906_MONOMER or MetaCyc_GCZJ_5751_MONOMER

10. L-Aspartic acid:oxygen oxidoreductase (deaminating), EC 1.4.3.15, 1.4.3.16, 1.4.3.2
   H2O + dioxygen + L-aspartate(1-) <-> NH4(+) + hydrogen peroxide + oxaloacetate  (intracellular)
   Genes: AM1_3965

11. L-Alanine:NAD+ oxidoreductase (deaminating), EC 1.4.1.1
   H2O + L-alanine zwitterion + NAD(+) <-> H(+) + NADH(2-) + NH4(+) + pyruvate  (intracellular)
   Genes: AM1_4331 or AM1_2262 or MetaCyc_GCZJ_4318_MONOMER

12. Succinate-semialdehyde:NAD+ oxidoreductase, EC 1.2.1.16, 1.2.1.24
   2 H(+) + NADH(2-) + succinate(2-) <-> 4-oxobutanoate + H2O + NAD(+)  (intracellular)
   Genes: AM1_1864

13. L-glutamate:NAD+ oxidoreductase (transaminating), EC 1.4.1.14
   H(+) + NADH(2-) + 2-oxoglutarate + L-glutamine zwitterion <-> NAD(+) + 2 L-glutamate  (intracellular)
   Genes: AM1_6355 or AM1_2621 or AM1_3244 or AM1_1915 or AM1_5764

14. L-Aspartate:2-oxoglutarate aminotransferase, EC 2.6.1.1
   oxaloacetate + L-glutamate <-> 2-oxoglutarate + L-aspartate(1-)  (intracellular)
   Genes: AM1_2621 or MetaCyc_GCZJ_152_MONOMER or MetaCyc_GCZJ_2610_MONOMER or MetaCyc_GCZJ_3564_MONOMER

15. L-Glutamate:NADP+ oxidoreductase (transaminating), EC 1.4.1.13
   H(+) + 2-oxoglutarate + L-glutamine zwitterion + NADPH <-> NADP(+) + 2 L-glutamate  (intracellular)
   Genes: AM1_6355 or AM1_2621 or AM1_3244 or AM1_1915 or AM1_5764 or MetaCyc_GCZJ_6340_MONOMER

16. L-Glutamate:NADP+ oxidoreductase (deaminating), EC 1.4.1.13, 1.4.1.2, 1.4.1.3, 1.4.1.4
   H2O + NADP(+) + L-glutamate <-> H(+) + NH4(+) + 2-oxoglutarate + NADPH  (intracellular)
   Genes: AM1_3244 or AM1_2621 or AM1_6355 or MetaCyc_GCZJ_3233_MONOMER or MetaCyc_GCZJ_6340_MONOMER

17. L-glutamate:NAD+ oxidoreductase (deaminating), EC 1.4.1.2, 1.4.1.3, 1.4.1.4
   H2O + NAD(+) + L-glutamate <-> H(+) + NADH(2-) + NH4(+) + 2-oxoglutarate  (intracellular)
   Genes: AM1_3244 or AM1_2621 or AM1_6355

18. L-Alanine:2-oxoglutarate aminotransferase, EC 2.6.1.2
   pyruvate + L-glutamate <-> 2-oxoglutarate + L-alanine zwitterion  (intracellular)
   Genes: AM1_2262 or AM1_4331 or AM1_2621

19. L-Alanine:glyoxylate aminotransferase, EC 2.6.1.44
   pyruvate + glycine <-> L-alanine zwitterion + glyoxylate  (intracellular)
   Genes: AM1_2262 or AM1_4331

20. L-alanine:oxaloacetate aminotransferase, EC 2.6.1.12
   pyruvate + L-aspartate(1-) <-> L-alanine zwitterion + oxaloacetate  (intracellular)
   Genes: AM1_2262 or AM1_4331

21. (S)-1-pyrroline-5-carboxylate:NAD+ oxidoreductase, EC 1.5.1.-, 1.5.1.12
   2 H2O + (S)-1-pyrroline-5-carboxylate + NAD(+) <-> H(+) + NADH(2-) + L-glutamate  (intracellular)
   Genes: AM1_C0178

22. L-Glutamate:ammonia ligase (ADP-forming), EC 6.3.1.2
   H(+) + L-glutamine zwitterion + ADP + phosphate <-> NH4(+) + ATP + L-glutamate  (intracellular)
   Genes: AM1_0336 or AM1_1497 or AM1_0365 or MetaCyc_GCZJ_331_MONOMER or MetaCyc_GCZJ_1487_MONOMER

23. L-Glutamine amidohydrolase, EC 1.4.1.13, 1.4.7.1, 3.5.1.2, 3.5.1.38, 4.3.3.6, 6.3.5.4, 6.3.5.5
   H2O + L-glutamine zwitterion <-> NH4(+) + L-glutamate  (intracellular)
   Genes: AM1_0365 or AM1_0336 or AM1_1497 or MetaCyc_GCZJ_360_MONOMER or MetaCyc_GCZJ_372_MONOMER or MetaCyc_GCZJ_1652_MONOMER or MetaCyc_GCZJ_1906_MONOMER or MetaCyc_GCZJ_5180_MONOMER or MetaCyc_GCZJ_5400_MONOMER or MetaCyc_GCZJ_5751_MONOMER or MetaCyc_GCZJ_6340_MONOMER or MetaCyc_GCZJ_6351_MONOMER

24. (S)-1-pyrroline-5-carboxylate:NADP+ oxidoreductase, EC 1.5.1.12
   2 H2O + (S)-1-pyrroline-5-carboxylate + NADP(+) <-> H(+) + NADPH + L-glutamate  (intracellular)
   Genes: AM1_C0178 or MetaCyc_GCZJ_7378_MONOMER

25. L-glutamine:D-fructose-6-phosphate isomerase (deaminating), EC 2.6.1.16
   L-glutamine zwitterion + beta-D-fructofuranose 6-phosphate(2-) <-> 2-ammonio-2-deoxy-D-glucopyranose 6-phosphate(1-) + L-glutamate  (intracellular)
   Genes: AM1_2375 or AM1_4569 or AM1_3731 or MetaCyc_GCZJ_2364_MONOMER or MetaCyc_GCZJ_4556_MONOMER

26. Carbon-dioxide:ammonia ligase (ADP-forming,carbamate-phosphorylating), EC 6.3.4.16
   3 H(+) + carbamoyl phosphate(2-) + 2 ADP + phosphate <-> CO(2) + NH4(+) + H2O + 2 ATP  (intracellular)
   Genes: MetaCyc_GCZJ_5180_MONOMER or MetaCyc_GCZJ_5400_MONOMER

27. Succinate-semialdehyde:NADP+ oxidoreductase, EC 1.2.1.16, 1.2.1.79
   2 H(+) + succinate(2-) + NADPH <-> 4-oxobutanoate + H2O + NADP(+)  (intracellular)
   Genes: AM1_1864

28. L-Citrulline:L-aspartate ligase (AMP-forming), EC 6.3.4.5
   H(+) + diphosphate(3-) + AMP + (N(omega)-L-arginino)succinate(1-) <-> L-citrulline zwitterion + ATP + L-aspartate(1-)  (intracellular)
   Genes: AM1_4234 or MetaCyc_GCZJ_4221_MONOMER

29. 2-(Nomega-L-arginino)succinate arginine-lyase (fumarate-forming), EC 4.3.2.1
   L-argininium(1+) + fumarate(2-) <-> (N(omega)-L-arginino)succinate(1-)  (intracellular)
   Genes: AM1_4415 or MetaCyc_GCZJ_4401_MONOMER

Subsystem: Alanine, aspartate and glutamate metabolism